Starch and sucrose metabolism - Agarivorans sp. B2Z047
KEGG pathway agq00500
Organism: Agarivorans sp. B2Z047 (Prokaryotes > Bacteria > other Gammaproteobacteria > Agarivorans)
The steps and any description are KEGG's general ones. This genome's genes are matched to them by orthology.
Class: Metabolism > Carbohydrate metabolism

Glycogen biosynthesis, glucose-1P => glycogen/starch (module M00854, complete in this genome):
Step 1: D-Glucose 1-phosphate => UDP-glucose. UTP + D-Glucose 1-phosphate <=> Diphosphate + UDP-glucose (R00289, EC 2.7.7.9). Catalysed by UTP--glucose-1-phosphate uridylyltransferase: galU (LQZ07_09970), galU (LQZ07_16690).
Step 2: UDP-glucose => Amylose. Reaction R00292. No gene is listed for this step.
Step 3: From the substrate of step 1: D-Glucose 1-phosphate => ADP-glucose. ATP + D-Glucose 1-phosphate <=> Diphosphate + ADP-glucose (R00948, EC 2.7.7.27). Catalysed by glucose-1-phosphate adenylyltransferase: glgC (LQZ07_18365), glgC (LQZ07_18610).
Step 4: ADP-glucose => Amylose. ADP-glucose + Amylose <=> ADP + Amylose (R02421, EC 2.4.1.21). Catalysed by starch synthase: glgA (LQZ07_18615).
Step 5: Amylose <=> Starch (R02110, EC 2.4.1.18). Catalysed by 1,4-alpha-glucan branching enzyme: glgB (LQZ07_12690).

Glycogen degradation, glycogen => glucose-6P (module M00855, complete in this genome):
Step 1: Starch => D-Glucose 1-phosphate. Starch + Orthophosphate <=> Amylose + D-Glucose 1-phosphate (R02111, EC 2.4.1.1). Catalysed by glycogen phosphorylase: LQZ07_12960; 4-alpha-glucanotransferase: malQ (LQZ07_12685); pullulanase: pulA (LQZ07_01465), pulA (LQZ07_07970), LQZ07_02710.
Step 2: D-Glucose 1-phosphate <=> D-Glucose 6-phosphate (R08639, EC 5.4.2.2). Catalysed by phosphoglucomutase: pgm (LQZ07_12955).

Further reactions:
Starch => Maltodextrin. Starch + n H2O <=> (n+1) Maltodextrin (R11261, EC 3.2.1.68). Catalysed by isoamylase: glgX (LQZ07_12695), glgX (LQZ07_24275).
D-Glucose => D-Glucose 6-phosphate. ATP + D-Glucose <=> ADP + D-Glucose 6-phosphate (R00299, EC 2.7.1.2). Catalysed by glucokinase: LQZ07_14530.
D-Glucose 6-phosphate <=> D-Fructose 6-phosphate (R00771, EC 5.3.1.9). Catalysed by glucose-6-phosphate isomerase: pgi (LQZ07_24250).
alpha,alpha-Trehalose => alpha,alpha'-Trehalose 6-phosphate. alpha,alpha-Trehalose + Protein N(pi)-phospho-L-histidine <=> alpha,alpha'-Trehalose 6-phosphate + Protein histidine (R02780, EC 2.7.1.201). Catalysed by sugar PTS system EIIA component: crr (LQZ07_08385).
Cellobiose => D-Glucose. Cellobiose + H2O <=> 2 D-Glucose (R00306, EC 3.2.1.21). Catalysed by beta-glucosidase: LQZ07_03045; beta-glucosidase: LQZ07_01080.
Cellobiose => D-Glucose 1-phosphate + D-Glucose. Cellobiose + Orthophosphate <=> D-Glucose 1-phosphate + D-Glucose (R00952, EC 2.4.1.20). Catalysed by cellobiose phosphorylase: LQZ07_01090.
Cellulose => Cellodextrin. Cellulose + H2O <=> Cellulose + Cellodextrin (R11307, EC 3.2.1.4). Catalysed by endoglucanase: LQZ07_03625, LQZ07_07650, LQZ07_07660, LQZ07_00495.
Cellodextrin => Cellobiose + D-Glucose. Cellodextrin + (n-2) H2O <=> (n-2) D-Glucose + Cellobiose (R02887, EC 3.2.1.21). Catalysed by beta-glucosidase: LQZ07_03045; beta-glucosidase: LQZ07_01080.
Cellodextrin <=> Cellobiose (R11308, EC 3.2.1.4). Catalysed by endoglucanase: LQZ07_03625, LQZ07_07650, LQZ07_07660, LQZ07_00495.
Starch <=> Dextrin + Maltose (R02112, EC 3.2.1.1). Catalysed by alpha-amylase: LQZ07_00035, LQZ07_02675, LQZ07_09425, LQZ07_11375.
Maltose => D-Glucose. Maltose + H2O <=> 2 D-Glucose (R00028, EC 3.2.1.20). Catalysed by alpha-glucosidase: malZ (LQZ07_12870).
Maltose => Maltose 6'-phosphate. Protein N(pi)-phospho-L-histidine + Maltose <=> Protein histidine + Maltose 6'-phosphate (R04111, EC 2.7.1.208). Catalysed by sugar PTS system EIIA component: crr; maltose/glucose PTS system EIICB component: LQZ07_19565.
Maltose => D-Glucose + Amylose. Amylose + n D-Glucose <=> n Maltose (R05196, EC 2.4.1.25). Catalysed by 4-alpha-glucanotransferase: malQ.
Dextrin => D-Glucose. Dextrin + H2O <=> D-Glucose + Dextrin (R01791, EC 3.2.1.10). Catalysed by oligo-1,6-glucosidase: LQZ07_02670.
Maltodextrin => Maltose. Maltodextrin + H2O <=> Maltose (R11262, EC 3.2.1.1). Catalysed by alpha-amylase: LQZ07_00035, LQZ07_02675, LQZ07_09425, LQZ07_11375.
Sucrose => D-Glucose + D-Fructose. Sucrose + H2O <=> D-Fructose + D-Glucose (R00801, EC 3.2.1.10, 3.2.1.20). Catalysed by oligo-1,6-glucosidase: LQZ07_02670; alpha-glucosidase: malZ.
Isomaltose => D-Glucose. Isomaltose + H2O <=> alpha-D-Glucose + D-Glucose (R01718, EC 3.2.1.10). Catalysed by oligo-1,6-glucosidase: LQZ07_02670.
beta-D-Glucoside => D-Glucose. beta-D-Glucoside + H2O <=> D-Glucose + ROH (R03527, EC 3.2.1.21). Catalysed by beta-glucosidase: LQZ07_03045; beta-glucosidase: LQZ07_01080.

Modules complete in this genome:
Glycogen degradation, glycogen => glucose-6P (M00855)
Glycogen biosynthesis, glucose-1P => glycogen/starch (M00854)
